Glycine and Serine Metabolism in an organism or community that the file does not name
Subsystem of SRR9206212.asm1 (Gibbons-Lab/2021_microbiome_course_data), a genome-scale metabolic model of an organism or community that the file does not name. It holds 16 reactions and 30 genes.
The model file names no subsystems; reactions are grouped by the subsystem or pathway that their identifiers have in BiGG, VMH, KEGG or MetaCyc, so a group may be only a fragment of its pathway.

1. Alanine glyoxylate aminotransferase  irreversible, EC 2.6.1.44
   L-Alanine + Glyoxylate <=> Glycine + Pyruvate  (cytosol)
   Genes: k79_958_1

2. Glycine hydroxymethyltransferase, reversible, EC 2.1.2.1
   L-Serine + 5,6,7,8-Tetrahydrofolate <=> Glycine + H2O + 5,10-Methylenetetrahydrofolate  (cytosol)
   Genes: k79_764_46

3. Glycine C-acetyltransferase, EC 2.3.1.29, 2.3.1.37
   Acetyl-CoA + Glycine <=> L-2-Amino-3-oxobutanoate + CoA  (cytosol)
   Genes: k79_874_26

4. 4-hydroxy-L-threonine aldolase
   4-Hydroxy-L-threonine <=> Glycolaldehyde + Glycine  (cytosol)

5. D-serine dehydrogenase
   NADP+ + D-Serine <=> 2-Aminomalonate semialdehyde + H+ + NADPH  (cytosol)
   Genes: k79_359_16

6. L-serine dehydrogenase, EC 1.1.1.276
   NADP+ + L-Serine <=> 2-Aminomalonate semialdehyde + H+ + NADPH  (cytosol)
   Genes: k79_1089_1 or k79_359_16

7. Glycerate kinase, EC 2.7.1.165, 2.7.1.31
   ATP + (R)-Glycerate => D-Glycerate 2-phosphate + ADP + H+  (cytosol)
   Genes: k79_532_13 or k79_791_15 or k79_791_6

8. Homoserine dehydrogenase  NADH   irreversible, EC 1.1.1.3
   L-Aspartate 4-semialdehyde + H+ + NADH => L-Homoserine + NAD+  (cytosol)
   Genes: k79_1021_2 or k79_1092_47 or k79_142_1

9. Phosphoglycerate dehydrogenase, EC 1.1.1.95
   3-Phospho-D-glycerate + NAD+ => 3-Phosphohydroxypyruvate + H+ + NADH  (cytosol)
   Genes: k79_40_9 or k79_742_26 or k79_841_4

10. Phosphoserine transaminase, EC 2.6.1.52
   3-Phosphohydroxypyruvate + L-Glutamate => 2-Oxoglutarate + O-Phospho-L-serine  (cytosol)
   Genes: k79_841_5 or k79_958_1

11. Phosphoserine phosphatase (L-serine), EC 3.1.3.3
   H2O + O-Phospho-L-serine => Phosphate + L-Serine  (cytosol)
   Genes: k79_41_30 or k79_643_21

12. L-serine deaminase, EC 4.3.1.15, 4.3.1.17, 4.3.1.19
   L-Serine => Ammonium + Pyruvate  (cytosol)
   Genes: k79_240_5 or k79_359_13 or k79_635_12 or (k79_359_12 and k79_359_13)

13. Phospho-L-serine phosphatase (periplasmic), EC 3.1.3.3
   H2O + O-Phospho-L-serine => Phosphate + L-Serine  (periplasm)
   Genes: k79_401_68

14. Sarcosine oxidase, EC 1.5.3.1
   H2O + O2 + Sarcosine => Formaldehyde + Glycine + Hydrogen peroxide  (cytosol)
   Genes: k79_340_41 or k79_682_12

15. D-serine deaminase, EC 4.3.1.18
   D-Serine => Ammonium + Pyruvate  (cytosol)
   Genes: k79_359_13 or k79_712_7

16. L-threonine dehydrogenase, EC 1.1.1.103
   NAD+ + L-Threonine => L-2-Amino-3-oxobutanoate + H+ + NADH  (cytosol)
   Genes: k79_126_3 or k79_296_4 or k79_448_1 or k79_768_47 or k79_874_27

Genes: k79_958_1, k79_359_16, k79_764_46, k79_874_26, k79_532_13, k79_791_15, k79_791_6, k79_1021_2, k79_1092_47, k79_142_1, k79_1089_1, k79_40_9, k79_742_26, k79_841_4, k79_841_5, k79_41_30, k79_643_21, k79_401_68, k79_340_41, k79_682_12, k79_359_13, k79_712_7, k79_240_5, k79_635_12, k79_359_12, k79_126_3, k79_296_4, k79_448_1, k79_768_47, k79_874_27